Nitrogen metabolism in an organism or community that the file does not name
Subsystem of Model Exported from COBRA Toolbox (emilpaulitz/PCM), a genome-scale metabolic model of an organism or community that the file does not name. It holds 8 reactions and 9 genes.

1. ATP:carbamate phosphotransferase, EC 6.3.5.5
   Adenosine 5-triphosphate + Carbamate ⇌ Adenosine 5-diphosphate + H+, proton + Carbamoyl phosphate  (chloroplast)
   Genes: ATAre_6_1G36500 or ATAre_6_3G27200 or ATAre_6_3G36580

2. L-glutamate:ferredoxin oxidoreductase (transaminating), EC 1.4.7.1
   alpha-Ketoglutarate, 2-Oxoglutarate + Glutamine + 2 H+, proton + 2 Reduced ferredoxin → 2 Glutamate + 2 Oxidized ferredoxin  (chloroplast)
   Genes: ATAre_6_2G39970 or ATAre_6_5G13010 or ATAre_6_5G51700

3. L-glutamate:NADP+ oxidoreductase (deaminating), EC 1.4.1.13, 1.4.1.3, 1.4.1.4
   H2O, water + NADP+ + Glutamate ⇌ NADPH + Ammonia + alpha-Ketoglutarate, 2-Oxoglutarate + H+, proton  (chloroplast)
   Note: Imported from aragem model, gpr from Uniprot

4. L-glutamate:NAD+ oxidoreductase (transaminating), EC 1.4.1.14
   NADH + alpha-Ketoglutarate, 2-Oxoglutarate + Glutamine + H+, proton → NAD+ + 2 Glutamate  (chloroplast)
   Genes: ATAre_6_5G51700

5. L-glutamate:NAD+ oxidoreductase (deaminating), EC 1.4.1.14, 1.4.1.2, 1.4.1.3
   H2O, water + NAD+ + Glutamate ⇌ NADH + Ammonia + alpha-Ketoglutarate, 2-Oxoglutarate + H+, proton  (chloroplast)
   Genes: At5g53460
   Note: Imported from aragem model, gpr from Uniprot

6. L-glutamate:NADP+ oxidoreductase (transaminating), EC 1.4.1.13
   NADPH + alpha-Ketoglutarate, 2-Oxoglutarate + Glutamine + H+, proton → NADP+ + 2 Glutamate  (chloroplast)
   Genes: ATAre_6_5G51700

7. carbonate hydro-lyase (carbon-dioxide-forming), EC 4.2.1.1
   H+, proton + Bicarbonate ⇌ H2O, water + CO2, carbon dioxide  (chloroplast)
   Genes: ATAre_6_3G10560

8. carbon-dioxide:ammonia ligase (ADP-forming,carbamate-phosphorylating), EC 6.3.4.16
   H2O, water + 2 Adenosine 5-triphosphate + CO2, carbon dioxide + Ammonia → 2 Adenosine 5-diphosphate + Orthophosphate + 3 H+, proton + Carbamoyl phosphate  (chloroplast)
   Genes: At1g29900
   Note: Imported from aragem model, gpr from Uniprot